ViNE (diCenzo-GC/ViNE_Reconstruction): Reactions with no subsystem (part 26 of 26)
Organism: an organism or community that the file does not name
4400 reactions and 2880 genes.

- 0.25 NoduleIII_ATP[C] + NoduleIII_GLN[C] -> Root_GLN[C] + 0.25 NoduleIII_PROTON[C] + 0.25 NoduleIII_Pi[C] + 0.25 NoduleIII_ADP[C] in the C. TNIIIR_GLN, no gene assigned.